Benzoate degradation in Pseudomonas putida
Subsystem of Pseudomonas putida GB-1 (ModelSEED/ProjectNotebooks), a genome-scale metabolic model of Pseudomonas putida. It holds 11 reactions and 18 genes.
The model file names no subsystems; reactions are grouped by the subsystem or pathway that their identifiers have in BiGG, VMH, KEGG or MetaCyc, so a group may be only a fragment of its pathway.

- O2 + H+ + Benzoate + NADH => cis-1,2-dihydroxybenzoate + NAD in the cytosol. benzoate 1,2-dioxygenase (EC 1.14.12.10), encoded by peg_2669 and peg_2668.
- cis-1,2-dihydroxybenzoate + NAD => Catechol + CO2 + NADH in the cytosol. cis-1,2-dihydroxycyclohexa-3,5-diene-1-carboxylate:NAD+ (EC 1.3.1.25), encoded by peg_2666.
- O2 + Catechol => 2 H+ + cis,cis-Muconate in the cytosol. Catechol:oxygen 1,2-oxidoreductase(decyclizing) (EC 1.13.11.1), encoded by peg_3289 or peg_2664 or peg_2191.
- NADPH + O2 + H+ + Benzoate => cis-1,2-dihydroxybenzoate + NADP in the cytosol. rxn03898 (EC 1.14.12.10), encoded by peg_2669 and peg_2668.
- (S)-3-Hydroxybutyryl-CoA + NADP <=> NADPH + H+ + Acetoacetyl-CoA in the cytosol. (S)-3-Hydroxybutanoyl-CoA:NADP+ oxidoreductase (EC 1.1.1.157), encoded by peg_2133.
- 2-Hydroxymuconate <=> 4-Oxalocrotonate in the cytosol. 4-oxalocrotonate tautomerase (EC 5.3.2.-, 5.3.2.6), encoded by peg_2266.
- 4-Carboxymuconolactone <=> H+ + 3-Carboxy-cis,cis-muconate in the cytosol. 2-Carboxy-2,5-dihydro-5-oxofuran-2-acetate lyase (decyclizing) (EC 5.5.1.2), encoded by peg_4407.
- O2 + Protocatechuate => 2 H+ + 3-Carboxy-cis,cis-muconate in the cytosol. Protocatechuate:oxygen 3,4-oxidoreductase (decyclizing) (EC 1.13.11.3), encoded by peg_4620 and peg_4621.
- H+ + 4-Carboxymuconolactone => 3-oxoadipate-enol-lactone + CO2 in the cytosol. 4-Carboxymuconolactone carboxy-lyase (EC 4.1.1.44), encoded by peg_2245 or peg_928 or peg_4405.
- 3-oxoadipate-enol-lactone + H2O => 3-Oxoadipate + H+ in the cytosol. 4-Carboxymethylbut-3-en-4-olide enol-lactonohydrolase (EC 3.1.1.24), encoded by peg_2248 or peg_4406.
- Succinyl-CoA + 3-Oxoadipate <=> Succinate + 3-Oxoadipyl-CoA in the cytosol. Succinyl-CoA:3-oxoadipate CoA-transferase (EC 2.8.3.6), encoded by peg_3568 and peg_3569.

Genes: peg_2669, peg_2668, peg_2666, peg_3289, peg_2664, peg_2191, peg_2133, peg_2266, peg_4407, peg_3568, peg_3569, peg_2248, peg_4406, peg_4620, peg_4621, peg_2245, peg_928, peg_4405